One subsystem of 24_shewanella_putrefaciens_gca_002157365 (hariszaf/metabolic_toy_model), a genome-scale metabolic model of an organism or community that the file does not name: 19 reactions and 18 genes.
The model file names no subsystems; reactions are grouped by the subsystem or pathway that their identifiers have in BiGG, VMH, KEGG or MetaCyc, so a group may be only a fragment of its pathway.

1. ATP:shikimate 3-phosphotransferase, EC 2.7.1.71
   ATP + Shikimate → ADP + H+ + 3-phosphoshikimate  (cytosol)
   Genes: ENSB:58QHghONg2xud-E

2. Phosphoenolpyruvate:3-phosphoshikimate 5-O-(1-carboxyvinyl)-transferase, EC 2.5.1.19
   Phosphoenolpyruvate + 3-phosphoshikimate ⇌ Phosphate + 5-O--1-Carboxyvinyl-3-phosphoshikimate  (cytosol)
   Genes: ENSB:xbQwbkqqV-CDx1M or ENSB:rDrYTbDuJScK1bg

3. 5-O-(1-Carboxyvinyl)-3-phosphoshikimate phosphate-lyase (chorismate-forming), EC 4.2.3.5
   5-O--1-Carboxyvinyl-3-phosphoshikimate → Phosphate + Chorismate  (cytosol)
   Genes: ENSB:M5mAhIZ0pOs8yTr

4. Chorismate pyruvate-lyase (amino-accepting), EC 4.1.3.27
   L-Glutamine + Chorismate → Pyruvate + L-Glutamate + H+ + Anthranilate  (cytosol)
   Genes: ENSB:66vZ0Bl5aL7QIx9 and ENSB:8kPcGsdd22DlNWY

5. N-(5-Phospho-D-ribosyl)anthranilate:pyrophosphate phosphoribosyl-transferase, EC 2.4.2.18
   Anthranilate + PRPP → PPi + H+ + N-5-phosphoribosyl-anthranilate  (cytosol)
   Genes: ENSB:UZ0NjXRa3wCfEiF

6. N-(5-Phospho-beta-D-ribosyl)anthranilate ketol-isomerase, EC 5.3.1.24
   N-5-phosphoribosyl-anthranilate ⇌ 1-(2-carboxyphenylamino)-1-deoxyribulose 5-phosphate  (cytosol)
   Genes: ENSB:eV9I8qNbjCntYYS or ENSB:ujitaVoO5ahub22

7. 1-(2-Carboxyphenylamino)-1-deoxy-D-ribulose-5-phosphate carboxy-lyase(cyclizing), EC 4.1.1.48
   H+ + 1-(2-carboxyphenylamino)-1-deoxyribulose 5-phosphate → H2O + CO2 + Indoleglycerol phosphate  (cytosol)
   Genes: ENSB:eV9I8qNbjCntYYS

8. (1S,2R)-1-C-(indol-3-yl)glycerol 3-phosphate D-glyceraldehyde-3-phosphate-lyase, EC 4.1.2.8, 4.2.1.20
   Indoleglycerol phosphate ⇌ Glyceraldehyde3-phosphate + indol  (cytosol)
   Genes: ENSB:CjUhtAUqqnSS9CX and ENSB:lSjk1DodDRbtx2O

9. L-serine hydro-lyase (adding indole; L-tryptophan-forming), EC 4.2.1.122, 4.2.1.20
   L-Serine + indol → H2O + L-Tryptophan  (cytosol)
   Genes: ENSB:CjUhtAUqqnSS9CX and ENSB:lSjk1DodDRbtx2O

10. Chorismate pyruvatemutase, EC 5.4.99.5
   Chorismate → Prephenate  (cytosol)
   Genes: ENSB:GnSYFre5cxINse4 or ENSB:GnSYFre5cxINse4 or ENSB:rDrYTbDuJScK1bg

11. Prephenate:NAD+ oxidoreductase(decarboxylating), EC 1.3.1.12
   NAD + Prephenate → NADH + CO2 + p-hydroxyphenylpyruvate  (cytosol)
   Genes: ENSB:xbQwbkqqV-CDx1M or ENSB:rDrYTbDuJScK1bg

12. Prephenate:NADP+ oxidoreductase(decarboxylating), EC 1.3.1.13
   NADP + Prephenate → NADPH + CO2 + p-hydroxyphenylpyruvate  (cytosol)
   Genes: ENSB:rDrYTbDuJScK1bg

13. prephenate hydro-lyase (decarboxylating; phenylpyruvate-forming), EC 4.2.1.51, 4.2.1.91
   H+ + Prephenate → H2O + CO2 + Phenylpyruvate  (cytosol)
   Genes: ENSB:GnSYFre5cxINse4 or ENSB:rDrYTbDuJScK1bg or ENSB:GnSYFre5cxINse4

14. chorismate pyruvate-lyase (amino-accepting; anthranilate-forming), EC 4.1.3.27
   NH3 + Chorismate → H2O + Pyruvate + H+ + Anthranilate  (cytosol)
   Genes: ENSB:66vZ0Bl5aL7QIx9 and ENSB:8kPcGsdd22DlNWY

15. Shikimate:NADP+ 3-oxidoreductase, EC 1.1.1.25, 1.1.1.282
   NADP + Shikimate ⇌ NADPH + H+ + 3-Dehydroshikimate  (cytosol)
   Genes: ENSB:qP3wMA_049TtMVp

16. Phosphoenolpyruvate:D-erythrose-4-phosphate C-(1-carboxyvinyl)transferase (phosphate hydrolysing, 2-carboxy-2-oxoethyl-forming), EC 2.5.1.54, 4.1.2.15
   H2O + Phosphoenolpyruvate + D-Erythrose4-phosphate → Phosphate + DAHP  (cytosol)
   Genes: (ENSB:0CCn1LTyLAOhtC0 or ENSB:cWz8QGCDAfiDyl3 or ENSB:PewibrC7Ir_zVeX) and ENSB:GnSYFre5cxINse4

17. 2-Dehydro-3-deoxy-D-arabino-heptonate 7-phosphate phosphate-lyase (cyclyzing), EC 4.2.3.4
   DAHP → Phosphate + 5-Dehydroquinate  (cytosol)
   Genes: ENSB:0v6wmV1XNULNB37

18. 3-Dehydroquinate hydro-lyase, EC 4.2.1.10
   5-Dehydroquinate → H2O + 3-Dehydroshikimate  (cytosol)
   Genes: ENSB:csBEwigx8Tx-wrS

19. L-arogenate:NAD+ oxidoreductase, EC 1.3.1.43, 1.3.1.79
   NAD + Pretyrosine → NADH + CO2 + L-Tyrosine  (cytosol)
   Genes: ENSB:rDrYTbDuJScK1bg

Genes: ENSB:CjUhtAUqqnSS9CX, ENSB:lSjk1DodDRbtx2O, ENSB:58QHghONg2xud-E, ENSB:xbQwbkqqV-CDx1M, ENSB:rDrYTbDuJScK1bg, ENSB:0v6wmV1XNULNB37, ENSB:66vZ0Bl5aL7QIx9, ENSB:8kPcGsdd22DlNWY, ENSB:GnSYFre5cxINse4, ENSB:qP3wMA_049TtMVp, ENSB:M5mAhIZ0pOs8yTr, ENSB:eV9I8qNbjCntYYS, ENSB:ujitaVoO5ahub22, ENSB:UZ0NjXRa3wCfEiF, ENSB:csBEwigx8Tx-wrS, ENSB:0CCn1LTyLAOhtC0, ENSB:cWz8QGCDAfiDyl3, ENSB:PewibrC7Ir_zVeX

Subsystem: Phenylalanine, tyrosine and tryptophan biosynthesis